One subsystem of Generated by homology with MetaCyc database (JunGeng/Microbiota-D3), a genome-scale metabolic model of Ruminococcaceae bacterium D16: 3 reactions and 1 gene.

- inosine + phosphate <-> hypoxanthine + alpha-D-ribose-1-phosphate in the system. inosine phosphorylase (EC 2.4.2.1), encoded by WP_008981280.1. PMID 11337031. Rhea 27649; KEGG R01863.
- guanosine + phosphate <-> guanine + alpha-D-ribose-1-phosphate in the system. guanosine phosphorylase (EC 2.4.2.15, 2.4.2.1), encoded by WP_008981280.1. Rhea 13236; KEGG R02147.
- phosphate + xanthosine -> alpha-D-ribose-1-phosphate + xanthine in the system. xanthosine phosphorylase;purine nucleoside phosphorylase (EC 2.4.2.1), encoded by WP_008981280.1. PMID 11337031, 12180982. Rhea 27639; KEGG R02297.

Subsystem: purine ribonucleosides degradation